One subsystem of Path2Models BMID000000141777, a genome-scale metabolic model of Rhizobium sp. (strain NGR234): 72 reactions and 84 genes.
The model assigns no subsystems; reactions are grouped by the KEGG pathway of their KEGG reaction, so a group may be only a fragment of its pathway. Arrows are two-way because the pipeline did not curate directions.

reaction | equation | compartment | EC | gene rule | PMID
ATP:UMP phosphotransferase | UDP + ADP ⇌ ATP + UMP(2-) | intracellular | 2.7.4.14, 2.7.4.22, 2.7.4.25, 2.7.4.4 | NGR_c13360 or NGR_c35850 or MetaCyc_GBYN_1334_MONOMER or MetaCyc_GBYN_3569_MONOMER | -
UMP:diphosphate phospho-alpha-D-ribosyltransferase | uracil + 5-phosphoribosyl diphosphate ⇌ diphosphate(3-) + UMP(2-) | intracellular | 2.4.2.9 | NGR_c34570 or MetaCyc_GBYN_3441_MONOMER | -
Orotidine-5'-phosphate:diphosphate phospho-alpha-D-ribosyl-transferase | orotate + 5-phosphoribosyl diphosphate ⇌ diphosphate(3-) + orotidine 5'-phosphate(3-) | intracellular | 2.4.2.10 | NGR_c01150 or MetaCyc_GBYN_115_MONOMER | -
orotidine-5'-phosphate carboxy-lyase (UMP-forming) | H(+) + orotidine 5'-phosphate(3-) ⇌ CO(2) + UMP(2-) | intracellular | 4.1.1.23 | NGR_c36700 or MetaCyc_GBYN_3654_MONOMER | -
N-Carbamoyl-beta-alanine amidohydrolase | 2 H(+) + H2O + N-carbamoyl-beta-alaninate ⇌ CO(2) + beta-alanine zwitterion + NH4(+) | intracellular | 3.5.1.6 | MetaCyc_GBYN_2476_MONOMER | -
CTP aminohydrolase | H(+) + H2O + CTP(3-) ⇌ UTP (3-) + NH4(+) | intracellular | 3.5.4.13 | NGR_c01580 | -
UTP:ammonia ligase (ADP-forming) | 2 H(+) + CTP(3-) + ADP + phosphate ⇌ UTP (3-) + NH4(+) + ATP | intracellular | 6.3.4.2 | NGR_c12770 | -
Cytidine aminohydrolase | H(+) + H2O + cytidine ⇌ NH4(+) + uridine | intracellular | 3.5.4.5 | NGR_c34530 or MetaCyc_GBYN_3725_MONOMER or MetaCyc_GBYN_3437_MONOMER | -
Cytosine aminohydrolase | H(+) + H2O + cytosine ⇌ NH4(+) + uracil | intracellular | 3.5.4.1 | NGR_b17150 or MetaCyc_GBYN_1302_MONOMER or MetaCyc_GBYN_5408_MONOMER | -
dCTP aminohydrolase | H(+) + H2O + dCTP(3-) ⇌ NH4(+) + dUTP(3-) | intracellular | 3.5.4.13, 3.5.4.14 | NGR_c01580 or MetaCyc_GBYN_416_MONOMER or MetaCyc_GBYN_157_MONOMER | -
dUTP nucleotidohydrolase | H2O + dUTP(3-) ⇌ H(+) + diphosphate(3-) + dUMP | intracellular | 3.6.1.19, 3.6.1.23 | NGR_c36910 or NGR_c00080 or MetaCyc_GBYN_3675_MONOMER | -
ATP:dUMP phosphotransferase | dUDP + ADP ⇌ dUMP + ATP | intracellular | 2.7.4.14, 2.7.4.22, 2.7.4.25, 2.7.4.4, 2.7.4.9, 2.7.4.- | NGR_c16070 | -
ATP:deoxyuridine 5'-phosphotransferase | H(+) + dUMP + ADP ⇌ ATP + 2'-deoxyuridine | intracellular | 2.7.1.21, 2.7.1.76 | NGR_c23630 or MetaCyc_GBYN_2356_MONOMER | -
Deoxycytidine aminohydrolase | H(+) + H2O + 2'-deoxycytidine ⇌ NH4(+) + 2'-deoxyuridine | intracellular | 3.5.4.14, 3.5.4.5 | NGR_c34530 or MetaCyc_GBYN_416_MONOMER | -
deoxyuridine:orthophosphate 2-deoxy-D-ribosyltransferase | 2'-deoxyuridine + phosphate ⇌ uracil + 2-deoxy-alpha-D-ribose 1-phosphate(2-) | intracellular | 2.4.2.1, 2.4.2.2, 2.4.2.23, 2.4.2.4 | NGR_c34540 or NGR_c34550 or MetaCyc_GBYN_3439_MONOMER | -
thymidine:phosphate deoxy-alpha-D-ribosyltransferase | thymidine + phosphate ⇌ thymine + 2-deoxy-alpha-D-ribose 1-phosphate(2-) | intracellular | 2.4.2.2, 2.4.2.4 | NGR_c34550 or MetaCyc_GBYN_3439_MONOMER | -
5-Methylcytosine aminohydrolase | H(+) + H2O + 5-methylcytosine ⇌ NH4(+) + thymine | intracellular | 3.5.4.1 | NGR_b17150 | -
dCMP aminohydrolase | H(+) + H2O + dCMP(2-) ⇌ NH4(+) + dUMP | intracellular | 3.5.4.12, 3.5.4.14 | MetaCyc_GBYN_3725_MONOMER | -
5,10-Methylenetetrahydrofolate:dUMP C-methyltransferase | (6R)-5,10-methylenetetrahydrofolate + dUMP ⇌ dTMP + dihydrofolate(2-) | intracellular | 2.1.1.45 | NGR_c20540 or MetaCyc_GBYN_2049_MONOMER | -
ATP:dTMP phosphotransferase | dTDP + ADP ⇌ dTMP + ATP | intracellular | 2.7.4.12, 2.7.4.9 | NGR_c16070 or MetaCyc_GBYN_1604_MONOMER | -
Thymidylate 5'-phosphohydrolase | H2O + dTMP ⇌ thymidine + phosphate | intracellular | 3.1.3.35, 3.1.3.5 | NGR_c13750 or NGR_c28490 | -
ATP:thymidine 5'-phosphotransferase | H(+) + dTMP + ADP ⇌ ATP + thymidine | intracellular | 2.7.1.21 | NGR_c23630 or MetaCyc_GBYN_2356_MONOMER | -
5,6-Dihydrothymine:NADP+ oxidoreductase | H(+) + thymine + NADPH ⇌ NADP(+) + 5,6-dihydrothymine | intracellular | 1.3.1.2 | MetaCyc_GBYN_2470_MONOMER | -
5,6-Dihydrothymine amidohydrolase | H2O + 5,6-dihydrothymine ⇌ H(+) + 3-ureido-isobutyrate | intracellular | 3.5.2.2 | NGR_c24840 or MetaCyc_GBYN_3394_MONOMER or MetaCyc_GBYN_3424_MONOMER or MetaCyc_GBYN_2477_MONOMER | -
5,6-Dihydrothymine:NAD+ oxidoreductase | H(+) + NADH(2-) + thymine ⇌ 5,6-dihydrothymine + NAD(+) | intracellular | 1.3.1.1 | MetaCyc_GBYN_1859_MONOMER or MetaCyc_GBYN_2470_MONOMER | -
(S)-dihydroorotate:NAD+ oxidoreductase | H(+) + NADH(2-) + orotate ⇌ (S)-dihydroorotate + NAD(+) | intracellular | 1.3.1.14, 1.3.3.2, 1.3.99.11 | NGR_c01810 | -
(S)-dihydroorotate amidohydrolase | H2O + (S)-dihydroorotate ⇌ H(+) + N-carbamoyl-L-aspartate(2-) | intracellular | 3.5.2.3 | NGR_c01140 or NGR_c10890 or MetaCyc_GBYN_1087_MONOMER or MetaCyc_GBYN_114_MONOMER | -
carbamoyl-phosphate:L-aspartate carbamoyltransferase | H(+) + N-carbamoyl-L-aspartate(2-) + phosphate ⇌ carbamoyl phosphate(2-) + L-aspartate(1-) | intracellular | 2.1.3.2 | NGR_c10900 or MetaCyc_GBYN_1088_MONOMER | -
hydrogen-carbonate:L-glutamine amido-ligase (ADP-forming, carbamate-phosphorylating) | H2O + 2 ATP + L-glutamine zwitterion + bicarbonate ⇌ 2 H(+) + carbamoyl phosphate(2-) + 2 ADP + L-glutamate + phosphate | intracellular | 6.3.5.5 | NGR_b11920 or NGR_c15750 or NGR_c22740 or MetaCyc_GBYN_4886_MONOMER or MetaCyc_GBYN_1572_MONOMER or MetaCyc_GBYN_2267_MONOMER | -
UTP:L-glutamine amido-ligase (ADP-forming) | 2 H(+) + CTP(3-) + ADP + L-glutamate + phosphate ⇌ UTP (3-) + H2O + ATP + L-glutamine zwitterion | intracellular | 6.3.4.2 | NGR_c12770 or MetaCyc_GBYN_1275_MONOMER | -
UTP:RNA uridylyltransferase | diphosphate(3-) + A 3'-phosphopolynucleotide ⇌ UTP (3-) + A 3'-phosphopolynucleotide | intracellular | 2.7.7.48, 2.7.7.52, 2.7.7.6 | NGR_c11830 or NGR_c11840 or NGR_c12140 | -
polyribonucleotide:phosphate uridylyltransferase | UDP + A 3'-phosphopolynucleotide ⇌ A 3'-phosphopolynucleotide + phosphate | intracellular | 2.7.7.8 | NGR_c35730 | -
CTP:RNA cytidylyltransferase (DNA-directed) | A 3'-phosphopolynucleotide + CTP(3-) ⇌ diphosphate(3-) + A 3'-phosphopolynucleotide | intracellular | 2.7.7.48, 2.7.7.6 | NGR_c11830 or NGR_c11840 or NGR_c12140 | -
polyribonucleotide:phosphate cytidylyltransferase | CDP + A 3'-phosphopolynucleotide ⇌ A 3'-phosphopolynucleotide + phosphate | intracellular | 2.7.7.8 | NGR_c35730 | -
Deoxycytidine triphosphate:DNA deoxynucleotidyltransferase (DNA-directed) | diphosphate(3-) + DNA ⇌ dCTP(3-) + DNA | intracellular | 2.7.7.7 | NGR_c09050 or NGR_c10730 or NGR_c16060 or NGR_c33410 or NGR_c33540 or NGR_c35150 or NGR_c35580 or NGR_c36750 | -
ATP:dCDP phosphotransferase | H(+) + ATP + dCDP ⇌ dCTP(3-) + ADP | intracellular | 2.7.4.6 | NGR_c09130 or MetaCyc_GBYN_911_MONOMER | -
deoxythymidine triphosphate:DNA deoxynucleotidyltransferase (DNA-directed) | diphosphate(3-) + DNA ⇌ dTTP(3-) + DNA | intracellular | 2.7.7.7 | NGR_c09050 or NGR_c10730 or NGR_c16060 or NGR_c33410 or NGR_c33540 or NGR_c35150 or NGR_c35580 or NGR_c36750 | -
ATP:dTDP phosphotransferase | H(+) + dTDP + ATP ⇌ dTTP(3-) + ADP | intracellular | 2.7.4.6 | NGR_c09130 or MetaCyc_GBYN_911_MONOMER | -
Uridine triphosphate pyrophosphohydrolase | H(+) + diphosphate(3-) + UMP(2-) ⇌ UTP (3-) + H2O | intracellular | 3.1.3.31, 3.1.4.1, 3.6.1.19, 3.6.1.23, 3.6.1.8, 3.6.1.9 | NGR_c13030 or NGR_c00080 | -
ATP:UDP phosphotransferase | H(+) + UDP + ATP ⇌ UTP (3-) + ADP | intracellular | 2.7.4.6 | NGR_c09130 or MetaCyc_GBYN_911_MONOMER | -
UTP phosphohydrolase | H(+) + H(+) + UDP + phosphate ⇌ UTP (3-) + H2O | intracellular | 3.1.3.31, 3.1.3.8, 3.6.1.15, 3.6.1.28, 3.6.1.3, 3.6.1.39, 3.6.1.5, 3.6.1.6, 3.6.1.9, 3.6.3.44, 3.6.4.1, 3.6.4.12, 3.6.4.13, 3.6.4.2, 3.6.4.8, 3.6.4.9 | - | -
CTP diphosphohydrolase (diphosphate-forming) | H2O + CTP(3-) ⇌ H(+) + diphosphate(3-) + CMP | intracellular | 3.6.1.-, 3.6.1.19, 3.6.1.8 | NGR_c13030 | -
(S)-dihydroorotate:fumarate oxidoreductase | orotate + succinate(2-) ⇌ (S)-dihydroorotate + fumarate(2-) | intracellular | 1.3.98.1 | NGR_c01810 or MetaCyc_GBYN_180_MONOMER | -
(S)-dihydroorotate:quinone oxidoreductase | orotate + a quinol ⇌ a quinone + (S)-dihydroorotate | intracellular | 1.3.5.2 | NGR_c01810 | -
5,6-Dihydrouracil:NAD+ oxidoreductase | H(+) + NADH(2-) + uracil ⇌ 5,6-dihydrouracil + NAD(+) | intracellular | 1.3.1.1 | MetaCyc_GBYN_1859_MONOMER or MetaCyc_GBYN_2470_MONOMER | -
5,6-Dihydrouracil amidohydrolase | H2O + 5,6-dihydrouracil ⇌ H(+) + N-carbamoyl-beta-alaninate | intracellular | 3.5.2.2 | NGR_c24840 or MetaCyc_GBYN_3394_MONOMER or MetaCyc_GBYN_3424_MONOMER or MetaCyc_GBYN_2477_MONOMER | -
5,6-Dihydrouracil:NADP+ oxidoreductase | H(+) + uracil + NADPH ⇌ NADP(+) + 5,6-dihydrouracil | intracellular | 1.3.1.1, 1.3.1.2 | MetaCyc_GBYN_2470_MONOMER | -
NADPH:oxidized-thioredoxin oxidoreductase | H(+) + thioredoxin disulfide + NADPH ⇌ thioredoxin + NADP(+) | intracellular | 1.6.4.5, 1.8.1.9 | NGR_b05720 or NGR_b15330 or NGR_c15660 or MetaCyc_GBYN_1563_MONOMER or MetaCyc_GBYN_4266_MONOMER | -
2'-Deoxyuridine 5'-diphosphate:oxidized-thioredoxin 2'-oxidoreductase | thioredoxin + UDP ⇌ thioredoxin disulfide + H2O + dUDP | intracellular | 1.17.4.1 | NGR_c15550 | -
ATP:dUDP phosphotransferase | H(+) + ATP + dUDP ⇌ dUTP(3-) + ADP | intracellular | 2.7.4.6 | NGR_c09130 or MetaCyc_GBYN_911_MONOMER | -
2'-Deoxycytidine diphosphate:oxidized-thioredoxin 2'-oxidoreductase | thioredoxin + CDP ⇌ thioredoxin disulfide + H2O + dCDP | intracellular | 1.17.4.1 | NGR_c15550 or MetaCyc_GBYN_1552_MONOMER | -
ATP:dCMP phosphotransferase | dCDP + ADP ⇌ dCMP(2-) + ATP | intracellular | 2.7.4.14, 2.7.4.25, 2.7.4.- | NGR_c35850 or MetaCyc_GBYN_3569_MONOMER | -
2'-Deoxycytidine 5'-monophosphate phosphohydrolase | H2O + dCMP(2-) ⇌ 2'-deoxycytidine + phosphate | intracellular | 3.1.3.-, 3.1.3.5 | NGR_c13750 or NGR_c28490 | -
dCDP nucleotidohydrolase | H2O + dCDP ⇌ H(+) + dCMP(2-) + phosphate | intracellular | 3.6.1.12, 3.6.1.15, 3.6.1.19, 3.6.1.6, 3.6.1.9 | NGR_c35850 | -
uracil,FMNH2:oxygen oxidoreductase (uracil hydroxylating, ring-opening) | H(+) + (Z)-3-ureidoacrylate peracid + flavin mononucleotide ⇌ uracil + FMNH2 + dioxygen | intracellular | 1.14.99.46 | NGR_b20100 | -
uracil hydro-lyase (adding D-ribose 5-phosphate;pseudouridine-5'-phosphate-forming) | H2O + pseudouridine 5'-phosphate(2-) ⇌ uracil + D-ribose 5-phosphate | intracellular | 3.2.-.-, 4.2.1.70 | NGR_c16490 or MetaCyc_GBYN_417_MONOMER or MetaCyc_GBYN_1221_MONOMER or MetaCyc_GBYN_2757_MONOMER | -
Uridine:phosphate alpha-D-ribosyltransferase | uridine + phosphate ⇌ uracil + alpha-D-ribose 1-phosphate(2-) | intracellular | 2.4.2.2, 2.4.2.3 | - | -
Uridine 5'-monophosphate phosphohydrolase | H2O + UMP(2-) ⇌ uridine + phosphate | intracellular | 3.1.3.1, 3.1.3.2, 3.1.3.25, 3.1.3.31, 3.1.3.5, 3.1.4.16 | NGR_c13750 or NGR_c28490 | -
ATP:uridine 5'-phosphotransferase | H(+) + ADP + UMP(2-) ⇌ uridine + ATP | intracellular | 2.7.1.48 | - | -
GTP:uridine 5'-phosphotransferase | H(+) + uridine + GTP ⇌ H(+) + GDP(2-) + UMP(2-) | intracellular | 2.7.1.48 | - | -
GTP:cytidine 5'-phosphotransferase | H(+) + cytidine + GTP ⇌ H(+) + GDP(2-) + CMP | intracellular | 2.7.1.-, 2.7.1.48 | - | -
UDP-glucose glucophosphohydrolase | H2O + UDP-D-glucose(2-) ⇌ 2 H(+) + UMP(2-) + alpha-D-glucose 1-phosphate(2-) | intracellular | 3.6.1.45, 3.6.1.8, 3.6.1.9 | NGR_c13030 | -
UDP phosphohydrolase | UDP + H2O ⇌ H(+) + UMP(2-) + phosphate | intracellular | 3.1.3.31, 3.6.1.15, 3.6.1.22, 3.6.1.42, 3.6.1.5, 3.6.1.6, 3.6.1.9, 3.6.4.9 | - | -
Cytidine-5'-monophosphate phosphohydrolase | H2O + CMP ⇌ cytidine + phosphate | intracellular | 3.1.3.1, 3.1.3.2, 3.1.3.5 | NGR_c13750 or NGR_c28490 | -
ATP:cytidine 5'-phosphotransferase | H(+) + CMP + ADP ⇌ ATP + cytidine | intracellular | 2.7.1.-, 2.7.1.48, 2.7.1.76 | - | -
2',3'-Cyclic UMP 3'-nucleotidohydrolase | H2O + 2',3'-cyclic UMP ⇌ H(+) + 3'-UMP | intracellular | 3.1.4.16 | NGR_c14900 | -
2',3'-Cyclic CMP 3'-nucleotidohydrolase | H2O + 2',3'-cyclic CMP ⇌ H(+) + 3'-CMP | intracellular | 3.1.4.16 | NGR_c14900 | -
ATP:pseudouridine 5'-phosphotransferase | H(+) + pseudouridine 5'-phosphate(2-) + ADP ⇌ ATP + pseudouridine | intracellular | 2.7.1.83 | - | -
ATP:CDP phosphotransferase | H(+) + CDP + ATP ⇌ CTP(3-) + ADP | intracellular | 2.7.4.3, 2.7.4.6 | NGR_c09130 or MetaCyc_GBYN_911_MONOMER | -
CTP phosphohydrolase | H2O + CTP(3-) ⇌ H(+) + CDP + phosphate | intracellular | 3.1.3.2, 3.1.3.8, 3.1.4.16, 3.1.4.37, 3.6.1.15, 3.6.1.28, 3.6.1.3, 3.6.1.5, 3.6.1.6, 3.6.1.9, 3.6.3.44, 3.6.4.1, 3.6.4.12, 3.6.4.13, 3.6.4.2, 3.6.4.8, 3.6.4.9 | - | -
ATP:CMP phosphotransferase | CDP + ADP ⇌ ATP + CMP | intracellular | 2.7.4.14, 2.7.4.25, 2.7.4.3 | NGR_c35850 or MetaCyc_GBYN_3569_MONOMER | -
CDP phosphohydrolase | H2O + CDP ⇌ H(+) + CMP + phosphate | intracellular | 3.1.3.2, 3.1.3.31, 3.1.4.16, 3.1.4.37, 3.6.1.15, 3.6.1.5, 3.6.1.6, 3.6.1.9, 3.6.4.9 | - | -

Genes: NGR_c15550, NGR_c13360, NGR_c35850, MetaCyc_GBYN_1334_MONOMER, MetaCyc_GBYN_3569_MONOMER, NGR_b11920, NGR_c15750, NGR_c22740, MetaCyc_GBYN_4886_MONOMER, MetaCyc_GBYN_1572_MONOMER, MetaCyc_GBYN_2267_MONOMER, NGR_c10900, MetaCyc_GBYN_1088_MONOMER, NGR_c01140, NGR_c10890, MetaCyc_GBYN_1087_MONOMER, MetaCyc_GBYN_114_MONOMER, NGR_c01810, MetaCyc_GBYN_180_MONOMER, NGR_c01150, MetaCyc_GBYN_115_MONOMER, NGR_c35730, NGR_c11830, NGR_c11840, NGR_c12140, NGR_c09130, MetaCyc_GBYN_911_MONOMER, NGR_c01580, NGR_c12770, MetaCyc_GBYN_1275_MONOMER, NGR_c34570, MetaCyc_GBYN_3441_MONOMER, NGR_c13750, NGR_c28490, NGR_c24840, MetaCyc_GBYN_3394_MONOMER, MetaCyc_GBYN_3424_MONOMER, MetaCyc_GBYN_2477_MONOMER, NGR_c34530, MetaCyc_GBYN_3725_MONOMER, MetaCyc_GBYN_3437_MONOMER, NGR_b17150, MetaCyc_GBYN_1302_MONOMER, MetaCyc_GBYN_5408_MONOMER, NGR_b05720, NGR_b15330, NGR_c15660, MetaCyc_GBYN_1563_MONOMER, MetaCyc_GBYN_4266_MONOMER, MetaCyc_GBYN_1552_MONOMER, MetaCyc_GBYN_416_MONOMER, MetaCyc_GBYN_157_MONOMER, NGR_c09050, NGR_c10730, NGR_c16060, NGR_c33410, NGR_c33540, NGR_c35150, NGR_c35580, NGR_c36750, NGR_c36910, NGR_c00080, MetaCyc_GBYN_3675_MONOMER, NGR_c16070, NGR_c23630, MetaCyc_GBYN_2356_MONOMER, NGR_c34540, NGR_c34550, MetaCyc_GBYN_3439_MONOMER, NGR_c20540, MetaCyc_GBYN_2049_MONOMER, MetaCyc_GBYN_1604_MONOMER, NGR_c36700, MetaCyc_GBYN_3654_MONOMER, NGR_c13030, NGR_c14900, NGR_b20100, NGR_c16490, MetaCyc_GBYN_417_MONOMER, MetaCyc_GBYN_1221_MONOMER, MetaCyc_GBYN_2757_MONOMER, MetaCyc_GBYN_2470_MONOMER, MetaCyc_GBYN_1859_MONOMER, MetaCyc_GBYN_2476_MONOMER

Subsystem: Pyrimidine metabolism